Organism: Bos taurus
Category: Metabolite Pathway / Metabolic
Propagated by homology from SMP0017921

Description
A triglyceride (TG, triacylglycerol, TAG, or triacylglyceride) is an ester derived from glycerol and three fatty acids. Triglycerides are the main constituents of body fat in humans and other animals, as well as vegetable fat. They are also present in the blood to enable the bidirectional transference of adipose fat and blood glucose from the liver, and are a major component of human skin oils. (Wikipedia) De novo biosynthesis of triglycerides is also known as the phosphatidic acid pathway, and it is mainly associated with the liver and adipose tissue. All membrane-localized enzymes are coloured dark green in the image. First, dihydroxyacetone phosphate (or glycerone phosphate) from glycolysis is used by the cytosolic enzyme glycerol-3-phosphate dehydrogenase [NAD(+)] to synthesize sn-glycerol 3-phosphate. Second, the mitochondrial outer membrane enzyme glycerol-3-phosphate acyltransferase esterifies an acyl-group to the sn-1 position of sn-glycerol 3-phosphate to form 1-acyl-sn-glycerol 3-phosphate (lysophosphatidic acid or LPA). The next three steps are localized to the endoplasmic reticulum membrane. The enzyme 1-acyl-sn-glycerol-3-phosphate acyltransferase converts LPA into phosphatidic acid (1,2-diacyl-sn-glycerol 3-phosphate) by esterifying an acyl-group to the sn-2 position of the glycerol backbone. Next, magnesium-dependent phosphatidate phosphatase catalyzes the conversion of phosphatidic acid into diacylglycerol. Last, the enzyme diacylglycerol O-acyltransferase synthesizes triacylglycerol from diacylglycerol and a fatty acyl-CoA.

Proteins
Glycerol-3-phosphate dehydrogenase [NAD(+)], cytoplasmic (GPD1, Q5EA88)

Metabolites
Coenzyme A; DG(16:0/22:1(13Z)/0:0); Dihydroxyacetone phosphate; Eicosatetraenoyl-CoA; Erucoyl-CoA; Glycerol 3-phosphate; Hydrogen Ion; LysoPA(16:0/0:0); NAD; NADH; PA(16:0/22:1(13Z)); Phosphate; TG(16:0/22:1(13Z)/20:4(8Z,11Z,14Z,17Z)); Water

Reactions among these elements
1. Dihydroxyacetone phosphate + NADH => Glycerol 3-phosphate + NAD; enzyme: Glycerol-3-phosphate dehydrogenase [NAD(+)], cytoplasmic (GPD1)
2. LysoPA(16:0/0:0) + Erucoyl-CoA => Coenzyme A + PA(16:0/22:1(13Z)); enzyme: 1-Acyl-sn-glycerol-3-phosphate acyltransferase (AGPAT1)
3. PA(16:0/22:1(13Z)) + Water => DG(16:0/22:1(13Z)/0:0) + Phosphate; enzyme: Phosphatidate phosphatase
4. DG(16:0/22:1(13Z)/0:0) + Eicosatetraenoyl-CoA => TG(16:0/22:1(13Z)/20:4(8Z,11Z,14Z,17Z)) + Coenzyme A; enzyme: Diacylglycerol O-acyltransferase

References
PMID 16305752, PMID 16276094, PMID 11860120, PMID 19393038, PMID 11827942, PMID 12077321

Pathway: De Novo Triacylglycerol Biosynthesis TG(16:0/22:1(13Z)/20:4(8Z,11Z,14Z,17Z)) (SMP0151963)